A KEGG organism pathway
Organism: Streptomyces galilaeus (Prokaryotes > Bacteria > Actinomycetota > Streptomyces)
Projected from a reference pathway through KEGG orthologs, so not all of it need apply to this organism.

[Reaction sequence 1]
1. Pyruvate => (S)-2-Acetolactate. (S)-2-Acetolactate + CO2 <=> 2 Pyruvate (R00226, EC 2.2.1.6). Catalysed by acetolactate synthase I/II/III large subunit: CP966_13210, CP966_25685; acetolactate synthase I/III small subunit: ilvN (CP966_25690).
2. (S)-2-Acetolactate <=> 3-Hydroxy-3-methyl-2-oxobutanoic acid (R05071, EC 1.1.1.86). Catalysed by ketol-acid reductoisomerase: ilvC (CP966_25695).
3. 3-Hydroxy-3-methyl-2-oxobutanoic acid => (R)-2,3-Dihydroxy-3-methylbutanoate. (R)-2,3-Dihydroxy-3-methylbutanoate + NADP+ <=> 3-Hydroxy-3-methyl-2-oxobutanoic acid + NADPH + H+ (R04440, EC 1.1.1.86). Catalysed by ketol-acid reductoisomerase: ilvC.
  Alternative to steps 2-3: (S)-2-Acetolactate => (R)-2,3-Dihydroxy-3-methylbutanoate. (R)-2,3-Dihydroxy-3-methylbutanoate + NADP+ <=> (S)-2-Acetolactate + NADPH + H+ (R04439, EC 1.1.1.86). Catalysed by ketol-acid reductoisomerase: ilvC.
4. (R)-2,3-Dihydroxy-3-methylbutanoate => 3-Methyl-2-oxobutanoic acid. (R)-2,3-Dihydroxy-3-methylbutanoate <=> 3-Methyl-2-oxobutanoic acid + H2O (R04441, EC 4.2.1.9). Catalysed by dihydroxy-acid dehydratase: CP966_20700.
5. 3-Methyl-2-oxobutanoic acid <=> L-Valine. L-Valine + 2-Oxoglutarate <=> 3-Methyl-2-oxobutanoic acid + L-Glutamate (R01214, EC 2.6.1.42). Catalysed by branched-chain amino acid aminotransferase: CP966_06105, CP966_25765.
6. New starting compound: 2-Oxobutanoate => (S)-2-Aceto-2-hydroxybutanoate. Pyruvate + 2-Oxobutanoate <=> (S)-2-Aceto-2-hydroxybutanoate + CO2 (R08648, EC 2.2.1.6). Catalysed by acetolactate synthase I/II/III large subunit: CP966_13210, CP966_25685; acetolactate synthase I/III small subunit: ilvN.
7. (S)-2-Aceto-2-hydroxybutanoate <=> (R)-3-Hydroxy-3-methyl-2-oxopentanoate (R05069, EC 1.1.1.86). Catalysed by ketol-acid reductoisomerase: ilvC.
8. (R)-3-Hydroxy-3-methyl-2-oxopentanoate => (R)-2,3-Dihydroxy-3-methylpentanoate. (R)-2,3-Dihydroxy-3-methylpentanoate + NADP+ <=> (R)-3-Hydroxy-3-methyl-2-oxopentanoate + NADPH + H+ (R05068, EC 1.1.1.86). Catalysed by ketol-acid reductoisomerase: ilvC.
9. (R)-2,3-Dihydroxy-3-methylpentanoate => (S)-3-Methyl-2-oxopentanoic acid. (R)-2,3-Dihydroxy-3-methylpentanoate <=> (S)-3-Methyl-2-oxopentanoic acid + H2O (R05070, EC 4.2.1.9). Catalysed by dihydroxy-acid dehydratase: CP966_20700.
10. (S)-3-Methyl-2-oxopentanoic acid <=> L-Isoleucine. L-Isoleucine + 2-Oxoglutarate <=> (S)-3-Methyl-2-oxopentanoic acid + L-Glutamate (R02199, EC 2.6.1.42). Catalysed by branched-chain amino acid aminotransferase: CP966_06105, CP966_25765.

[Reaction sequence 2]
1. L-Aspartate => 4-Phospho-L-aspartate. ATP + L-Aspartate <=> ADP + 4-Phospho-L-aspartate (R00480, EC 2.7.2.4). Catalysed by aspartate kinase: CP966_19785.
2. 4-Phospho-L-aspartate => L-Aspartate 4-semialdehyde. L-Aspartate 4-semialdehyde + Orthophosphate + NADP+ <=> 4-Phospho-L-aspartate + NADPH + H+ (R02291, EC 1.2.1.11). Catalysed by aspartate-semialdehyde dehydrogenase: CP966_12415, CP966_19790.
3. L-Aspartate 4-semialdehyde => (2S,4S)-4-Hydroxy-2,3,4,5-tetrahydrodipicolinate. L-Aspartate 4-semialdehyde + Pyruvate <=> (2S,4S)-4-Hydroxy-2,3,4,5-tetrahydrodipicolinate + H2O (R10147, EC 4.3.3.7). Catalysed by 4-hydroxy-tetrahydrodipicolinate synthase: CP966_08135, dapA (CP966_08230), dapA (CP966_26815).
4. (2S,4S)-4-Hydroxy-2,3,4,5-tetrahydrodipicolinate => 2,3,4,5-Tetrahydrodipicolinate. 2,3,4,5-Tetrahydrodipicolinate + NAD+ + H2O <=> (2S,4S)-4-Hydroxy-2,3,4,5-tetrahydrodipicolinate + NADH + H+ (R04198, EC 1.17.1.8). Catalysed by 4-hydroxy-tetrahydrodipicolinate reductase: CP966_26790. Alternatively: 2,3,4,5-Tetrahydrodipicolinate + NADP+ + H2O <=> (2S,4S)-4-Hydroxy-2,3,4,5-tetrahydrodipicolinate + NADPH + H+ (R04199, EC 1.17.1.8). Catalysed by 4-hydroxy-tetrahydrodipicolinate reductase: CP966_26790.
5. 2,3,4,5-Tetrahydrodipicolinate => N-Succinyl-2-L-amino-6-oxoheptanedioate. Succinyl-CoA + 2,3,4,5-Tetrahydrodipicolinate + H2O <=> CoA + N-Succinyl-2-L-amino-6-oxoheptanedioate (R04365, EC 2.3.1.117). Catalysed by 2,3,4,5-tetrahydropyridine-2,6-dicarboxylate N-succinyltransferase: dapD (CP966_08245).
6. N-Succinyl-2-L-amino-6-oxoheptanedioate => N-Succinyl-LL-2,6-diaminoheptanedioate. N-Succinyl-LL-2,6-diaminoheptanedioate + 2-Oxoglutarate <=> N-Succinyl-2-L-amino-6-oxoheptanedioate + L-Glutamate (R04475, EC 2.6.1.17). Catalysed by acetylornithine/N-succinyldiaminopimelate aminotransferase: CP966_06285; N-succinyldiaminopimelate aminotransferase: dapC (CP966_19555).
7. N-Succinyl-LL-2,6-diaminoheptanedioate => LL-2,6-Diaminoheptanedioate. N-Succinyl-LL-2,6-diaminoheptanedioate + H2O <=> Succinate + LL-2,6-Diaminoheptanedioate (R02734, EC 3.5.1.18). Catalysed by succinyl-diaminopimelate desuccinylase: CP966_23850.
8. LL-2,6-Diaminoheptanedioate <=> meso-2,6-Diaminoheptanedioate (R02735, EC 5.1.1.7). Catalysed by diaminopimelate epimerase: CP966_27110.
9. meso-2,6-Diaminoheptanedioate => L-Lysine. meso-2,6-Diaminoheptanedioate <=> L-Lysine + CO2 (R00451, EC 4.1.1.20). Catalysed by diaminopimelate decarboxylase: CP966_19305, lysA (CP966_24820).

[Reaction sequence 3]
1. 5-Phospho-alpha-D-ribose 1-diphosphate => 1-(5-Phospho-D-ribosyl)-ATP. 1-(5-Phospho-D-ribosyl)-ATP + Diphosphate <=> ATP + 5-Phospho-alpha-D-ribose 1-diphosphate (R01071, EC 2.4.2.17). Catalysed by ATP phosphoribosyltransferase: CP966_05595.
2. 1-(5-Phospho-D-ribosyl)-ATP => Phosphoribosyl-AMP. 1-(5-Phospho-D-ribosyl)-ATP + H2O <=> Phosphoribosyl-AMP + Diphosphate (R04035, EC 3.6.1.31). Catalysed by phosphoribosyl-ATP pyrophosphohydrolase: CP966_05600.
3. Phosphoribosyl-AMP => 5-(5-Phospho-D-ribosylaminoformimino)-1-(5-phosphoribosyl)-imidazole-4-carboxamide. Phosphoribosyl-AMP + H2O <=> 5-(5-Phospho-D-ribosylaminoformimino)-1-(5-phosphoribosyl)-imidazole-4-carboxamide (R04037, EC 3.5.4.19). Catalysed by phosphoribosyl-AMP cyclohydrolase: hisI (CP966_09060).
4. 5-(5-Phospho-D-ribosylaminoformimino)-1-(5-phosphoribosyl)-imidazole-4-carboxamide <=> N-(5'-Phospho-D-1'-ribulosylformimino)-5-amino-1-(5''-phospho-D-ribosyl)-4-imidazolecarboxamide (R04640, EC 5.3.1.16). Catalysed by phosphoribosyl isomerase A: priA (CP966_09085).
5. N-(5'-Phospho-D-1'-ribulosylformimino)-5-amino-1-(5''-phospho-D-ribosyl)-4-imidazolecarboxamide => D-erythro-1-(Imidazol-4-yl)glycerol 3-phosphate. N-(5'-Phospho-D-1'-ribulosylformimino)-5-amino-1-(5''-phospho-D-ribosyl)-4-imidazolecarboxamide + L-Glutamine <=> D-erythro-1-(Imidazol-4-yl)glycerol 3-phosphate + 1-(5'-Phosphoribosyl)-5-amino-4-imidazolecarboxamide + L-Glutamate (R04558, EC 4.3.2.10). Catalysed by imidazole glycerol-phosphate synthase subunit HisF: hisF (CP966_09075); imidazole glycerol-phosphate synthase subunit HisH: hisH (CP966_09090).
6. D-erythro-1-(Imidazol-4-yl)glycerol 3-phosphate => 3-(Imidazol-4-yl)-2-oxopropyl phosphate. D-erythro-1-(Imidazol-4-yl)glycerol 3-phosphate <=> 3-(Imidazol-4-yl)-2-oxopropyl phosphate + H2O (R03457, EC 4.2.1.19). Catalysed by imidazoleglycerol-phosphate dehydratase: hisB (CP966_09095).
7. 3-(Imidazol-4-yl)-2-oxopropyl phosphate => L-Histidinol phosphate. L-Histidinol phosphate + 2-Oxoglutarate <=> 3-(Imidazol-4-yl)-2-oxopropyl phosphate + L-Glutamate (R03243, EC 2.6.1.9). Catalysed by histidinol-phosphate aminotransferase: CP966_07920, CP966_09100, CP966_11165, hisC (CP966_17975).
8. L-Histidinol phosphate => L-Histidinol. L-Histidinol phosphate + H2O <=> L-Histidinol + Orthophosphate (R03013, EC 3.1.3.15). Catalysed by histidinol-phosphatase: hisN (CP966_24210).
9. L-Histidinol => L-Histidinal. L-Histidinol + NAD+ <=> L-Histidinal + NADH + H+ (R03012, EC 1.1.1.23). Catalysed by histidinol dehydrogenase: hisD (CP966_09105).
10. L-Histidinal => L-Histidine. L-Histidinal + H2O + NAD+ <=> L-Histidine + NADH + H+ (R01163, EC 1.1.1.23). Catalysed by histidinol dehydrogenase: hisD.

[Reaction sequence 4]
1. L-Glutamate => N-Acetyl-L-glutamate. Acetyl-CoA + L-Glutamate <=> CoA + N-Acetyl-L-glutamate (R00259, EC 2.3.1.1). Catalysed by amino-acid N-acetyltransferase: CP966_20590; glutamate N-acetyltransferase / amino-acid N-acetyltransferase: argJ (CP966_06295); N-acetylglutamate synthase: CP966_23825.
2. N-Acetyl-L-glutamate => N-Acetyl-L-glutamate 5-phosphate. ATP + N-Acetyl-L-glutamate <=> ADP + N-Acetyl-L-glutamate 5-phosphate (R02649, EC 2.7.2.8). Catalysed by acetylglutamate kinase: argB (CP966_00660), argB (CP966_06290).
3. N-Acetyl-L-glutamate 5-phosphate => N-Acetyl-L-glutamate 5-semialdehyde. N-Acetyl-L-glutamate 5-semialdehyde + Orthophosphate + NADP+ <=> N-Acetyl-L-glutamate 5-phosphate + NADPH + H+ (R03443, EC 1.2.1.38). Catalysed by N-acetyl-gamma-glutamyl-phosphate reductase: CP966_06300.
4. N-Acetyl-L-glutamate 5-semialdehyde => N-Acetylornithine. N-Acetylornithine + 2-Oxoglutarate <=> N-Acetyl-L-glutamate 5-semialdehyde + L-Glutamate (R02283, EC 2.6.1.11). Catalysed by acetylornithine/N-succinyldiaminopimelate aminotransferase: CP966_06285.
5. N-Acetylornithine => L-Ornithine. N-Acetylornithine + H2O <=> Acetate + L-Ornithine (R00669, EC 3.5.1.16). Catalysed by acetylornithine deacetylase: CP966_20985. Alternatively: N-Acetylornithine + L-Glutamate <=> L-Ornithine + N-Acetyl-L-glutamate (R02282, EC 2.3.1.35). Catalysed by glutamate N-acetyltransferase / amino-acid N-acetyltransferase: argJ.

[Reaction sequence 5]
1. Glycerone phosphate <=> D-Glyceraldehyde 3-phosphate. D-Glyceraldehyde 3-phosphate <=> Glycerone phosphate (R01015, EC 5.3.1.1). Catalysed by triosephosphate isomerase (TIM): CP966_08425.
2. D-Glyceraldehyde 3-phosphate <=> 3-Phospho-D-glyceroyl phosphate. D-Glyceraldehyde 3-phosphate + Orthophosphate + NAD+ <=> 3-Phospho-D-glyceroyl phosphate + NADH + H+ (R01061, EC 1.2.1.12). Catalysed by glyceraldehyde 3-phosphate dehydrogenase (phosphorylating): CP966_02095, gap (CP966_08435), gap (CP966_34685).
3. 3-Phospho-D-glyceroyl phosphate <=> 3-Phospho-D-glycerate. ATP + 3-Phospho-D-glycerate <=> ADP + 3-Phospho-D-glyceroyl phosphate (R01512, EC 2.7.2.3). Catalysed by phosphoglycerate kinase: CP966_08430.
4. 3-Phospho-D-glycerate <=> 2-Phospho-D-glycerate. 2-Phospho-D-glycerate <=> 3-Phospho-D-glycerate (R01518, EC 5.4.2.11). Catalysed by 2,3-bisphosphoglycerate-dependent phosphoglycerate mutase: CP966_16705.
5. 2-Phospho-D-glycerate <=> Phosphoenolpyruvate. 2-Phospho-D-glycerate <=> Phosphoenolpyruvate + H2O (R00658, EC 4.2.1.11). Catalysed by enolase 1/2/3: CP966_14805.
6. Phosphoenolpyruvate => Pyruvate. ATP + Pyruvate <=> ADP + Phosphoenolpyruvate (R00200, EC 2.7.1.40). Catalysed by pyruvate kinase: pyk (CP966_08850), pyk (CP966_25165).

[Reaction sequence 6]
1. L-Aspartate => 4-Phospho-L-aspartate. Reaction R00480 (CP966_19785), as in step 1 of reaction sequence 2.
2. 4-Phospho-L-aspartate => L-Aspartate 4-semialdehyde. Reaction R02291 (CP966_12415, CP966_19790), as in step 2 of reaction sequence 2.
3. L-Aspartate 4-semialdehyde => L-Homoserine. L-Homoserine + NAD+ <=> L-Aspartate 4-semialdehyde + NADH + H+ (R01773, EC 1.1.1.3). Catalysed by homoserine dehydrogenase: CP966_24825. Alternatively: L-Homoserine + NADP+ <=> L-Aspartate 4-semialdehyde + NADPH + H+ (R01775, EC 1.1.1.3). Catalysed by homoserine dehydrogenase: CP966_24825.
4. L-Homoserine => O-Phospho-L-homoserine. ATP + L-Homoserine <=> ADP + O-Phospho-L-homoserine (R01771, EC 2.7.1.39). Catalysed by homoserine kinase: CP966_24835.
5. O-Phospho-L-homoserine => L-Threonine. O-Phospho-L-homoserine + H2O <=> L-Threonine + Orthophosphate (R01466, EC 4.2.3.1). Catalysed by threonine synthase: CP966_16400, CP966_24830.

[Reaction sequence 7]
1. D-Fructose 6-phosphate + D-Glyceraldehyde 3-phosphate <=> D-Erythrose 4-phosphate + D-Xylulose 5-phosphate (R01067, EC 2.2.1.1). Catalysed by transketolase: CP966_08340, CP966_29835, CP966_30530.
2. D-Erythrose 4-phosphate + D-Fructose 6-phosphate <=> Sedoheptulose 7-phosphate + D-Glyceraldehyde 3-phosphate. Sedoheptulose 7-phosphate + D-Glyceraldehyde 3-phosphate <=> D-Erythrose 4-phosphate + D-Fructose 6-phosphate (R08575, EC 2.2.1.2). Catalysed by transaldolase: tal (CP966_08345).
3. Sedoheptulose 7-phosphate + D-Glyceraldehyde 3-phosphate <=> D-Ribose 5-phosphate + D-Xylulose 5-phosphate (R01641, EC 2.2.1.1). Catalysed by transketolase: CP966_08340, CP966_29835, CP966_30530.
4. D-Xylulose 5-phosphate <=> D-Ribulose 5-phosphate. D-Ribulose 5-phosphate <=> D-Xylulose 5-phosphate (R01529, EC 5.1.3.1). Catalysed by ribulose-phosphate 3-epimerase: rpe (CP966_05690).
5. D-Ribulose 5-phosphate <=> D-Ribose 5-phosphate. D-Ribose 5-phosphate <=> D-Ribulose 5-phosphate (R01056, EC 5.3.1.6). Catalysed by ribose 5-phosphate isomerase B: CP966_01460, CP966_12300.

[Reaction sequence 8]
1. 3-Phospho-D-glycerate <=> 3-Phosphonooxypyruvate. 3-Phospho-D-glycerate + NAD+ <=> 3-Phosphonooxypyruvate + NADH + H+ (R01513, EC 1.1.1.95). Catalysed by D-3-phosphoglycerate dehydrogenase / 2-oxoglutarate reductase: CP966_25700.
2. 3-Phosphonooxypyruvate <=> O-Phospho-L-serine. O-Phospho-L-serine + 2-Oxoglutarate <=> 3-Phosphonooxypyruvate + L-Glutamate (R04173, EC 2.6.1.52). Catalysed by phosphoserine aminotransferase: serC (CP966_16150).
3. O-Phospho-L-serine => L-Serine. O-Phospho-L-serine + H2O <=> L-Serine + Orthophosphate (R00582, EC 3.1.3.3). Catalysed by phosphoserine phosphatase: serB (CP966_07645), CP966_18070.

[Reaction sequence 9]
1. Oxaloacetate + Acetyl-CoA => Citrate. Citrate + CoA <=> Acetyl-CoA + H2O + Oxaloacetate (R00351, EC 2.3.3.1). Catalysed by citrate synthase: CP966_12995, CP966_16085, CP966_27300, CP966_27305.
2. Citrate => Isocitrate. Citrate <=> cis-Aconitate + H2O (R01325, EC 4.2.1.3). Catalysed by aconitate hydratase: acnA (CP966_27865). Then: Isocitrate <=> cis-Aconitate + H2O (R01900, EC 4.2.1.3). Catalysed by aconitate hydratase: acnA. Alternatively: Citrate <=> Isocitrate (R01324, EC 4.2.1.3). Catalysed by aconitate hydratase: acnA.
3. Isocitrate => 2-Oxoglutarate. Isocitrate + NADP+ <=> Oxalosuccinate + NADPH + H+ (R01899, EC 1.1.1.42). Catalysed by isocitrate dehydrogenase: CP966_31600. Then: Oxalosuccinate <=> 2-Oxoglutarate + CO2 (R00268, EC 1.1.1.42). Catalysed by isocitrate dehydrogenase: CP966_31600. Alternatively: Isocitrate + NADP+ <=> 2-Oxoglutarate + CO2 + NADPH + H+ (R00267, EC 1.1.1.42). Catalysed by isocitrate dehydrogenase: CP966_31600.

[Reaction sequence 10]
1. L-Glutamate => L-Glutamyl 5-phosphate. ATP + L-Glutamate <=> ADP + L-Glutamyl 5-phosphate (R00239, EC 2.7.2.11). Catalysed by glutamate 5-kinase: CP966_11950.
2. L-Glutamyl 5-phosphate => L-Glutamate 5-semialdehyde. L-Glutamate 5-semialdehyde + Orthophosphate + NADP+ <=> L-Glutamyl 5-phosphate + NADPH + H+ (R03313, EC 1.2.1.41). Catalysed by glutamate-5-semialdehyde dehydrogenase: CP966_11940.
3. L-Glutamate 5-semialdehyde => (S)-1-Pyrroline-5-carboxylate. L-Glutamate 5-semialdehyde <=> (S)-1-Pyrroline-5-carboxylate + H2O (R03314). Non-enzymatic.
4. (S)-1-Pyrroline-5-carboxylate => L-Proline. L-Proline + NADP+ <=> (S)-1-Pyrroline-5-carboxylate + NADPH + H+ (R01251, EC 1.5.1.2). Catalysed by pyrroline-5-carboxylate reductase: proC (CP966_20740).

[Reaction sequence 11]
1. Carbamoyl phosphate + L-Ornithine => L-Citrulline. Carbamoyl phosphate + L-Ornithine <=> Orthophosphate + L-Citrulline (R01398, EC 2.1.3.3). Catalysed by ornithine carbamoyltransferase: argF (CP966_27685).
2. L-Citrulline + L-Aspartate => N-(L-Arginino)succinate. ATP + L-Citrulline + L-Aspartate <=> AMP + Diphosphate + N-(L-Arginino)succinate (R01954, EC 6.3.4.5). Catalysed by argininosuccinate synthase: CP966_34655.
3. N-(L-Arginino)succinate => L-Arginine + Fumarate. N-(L-Arginino)succinate <=> Fumarate + L-Arginine (R01086, EC 4.3.2.1). Catalysed by argininosuccinate lyase: argH (CP966_06245).

[Reaction sequence 12]
1. L-Serine + L-Homocysteine => L-Cystathionine. L-Serine + L-Homocysteine <=> L-Cystathionine + H2O (R01290, EC 4.2.1.22). Catalysed by cystathionine beta-synthase: CP966_14720.
2. L-Cystathionine => L-Cysteine. L-Cystathionine + H2O <=> L-Cysteine + Ammonia + 2-Oxobutanoate (R01001, EC 4.4.1.1). Catalysed by cystathionine gamma-lyase: CP966_18050.

[Reaction sequence 13 (genes listed for only part of it)]
1. L-Aspartate => 4-Phospho-L-aspartate. Reaction R00480 (CP966_19785), as in step 1 of reaction sequence 2.
2. 4-Phospho-L-aspartate => L-Aspartate 4-semialdehyde. Reaction R02291 (CP966_12415, CP966_19790), as in step 2 of reaction sequence 2.
3. L-Aspartate 4-semialdehyde => L-Homoserine. Reaction R01773 (CP966_24825), as in step 3 of reaction sequence 6. Alternatively: Reaction R01775 (CP966_24825), as in step 3 of reaction sequence 6.
4. L-Homoserine => O-Succinyl-L-homoserine. Reaction R01777. No gene is listed for this step.
5. O-Succinyl-L-homoserine => L-Cystathionine. O-Succinyl-L-homoserine + L-Cysteine <=> L-Cystathionine + Succinate (R03260, EC 2.5.1.48). Catalysed by cystathionine gamma-synthase: CP966_23125.
6. From the product of step 3: L-Homoserine => O-Phospho-L-homoserine. Reaction R01771 (CP966_24835), as in step 4 of reaction sequence 6.
7. O-Phospho-L-homoserine => L-Cystathionine. Reaction R13363. No gene is listed for this step.
8. L-Cystathionine => L-Homocysteine. L-Cystathionine + H2O <=> L-Homocysteine + Ammonia + Pyruvate (R01286, EC 4.4.1.13). Catalysed by cysteine-S-conjugate beta-lyase: CP966_32915.
9. L-Homocysteine => L-Methionine. 5-Methyltetrahydrofolate + L-Homocysteine <=> Tetrahydrofolate + L-Methionine (R00946, EC 2.1.1.13). Catalysed by 5-methyltetrahydrofolate--homocysteine methyltransferase: metH (CP966_06740).

[Reaction sequence 14 (genes listed for only part of it)]
1. Phosphoenolpyruvate + D-Erythrose 4-phosphate => 2-Dehydro-3-deoxy-D-arabino-heptonate 7-phosphate. Phosphoenolpyruvate + D-Erythrose 4-phosphate + H2O <=> 2-Dehydro-3-deoxy-D-arabino-heptonate 7-phosphate + Orthophosphate (R01826, EC 2.5.1.54). Catalysed by 3-deoxy-7-phosphoheptulonate synthase: CP966_09425.
2. 2-Dehydro-3-deoxy-D-arabino-heptonate 7-phosphate => 3-Dehydroquinate. 2-Dehydro-3-deoxy-D-arabino-heptonate 7-phosphate <=> 3-Dehydroquinate + Orthophosphate (R03083, EC 4.2.3.4). Catalysed by 3-dehydroquinate synthase: CP966_05805.
3. 3-Dehydroquinate => 3-Dehydroshikimate. 3-Dehydroquinate <=> 3-Dehydroshikimate + H2O (R03084, EC 4.2.1.10). Catalysed by 3-dehydroquinate dehydratase II: aroQ (CP966_08530).
4. 3-Dehydroshikimate => Shikimate. Reaction R02413. No gene is listed for this step.
5. Shikimate => Shikimate 3-phosphate. ATP + Shikimate <=> ADP + Shikimate 3-phosphate (R02412, EC 2.7.1.71). Catalysed by shikimate kinase: CP966_05810.
6. Shikimate 3-phosphate => 5-O-(1-Carboxyvinyl)-3-phosphoshikimate. Phosphoenolpyruvate + Shikimate 3-phosphate <=> Orthophosphate + 5-O-(1-Carboxyvinyl)-3-phosphoshikimate (R03460, EC 2.5.1.19). Catalysed by 3-phosphoshikimate 1-carboxyvinyltransferase: aroA (CP966_13085), aroA (CP966_24230).
7. 5-O-(1-Carboxyvinyl)-3-phosphoshikimate => Chorismate. 5-O-(1-Carboxyvinyl)-3-phosphoshikimate <=> Chorismate + Orthophosphate (R01714, EC 4.2.3.5). Catalysed by chorismate synthase: aroC (CP966_05815).

[Reaction sequence 15]
1. Chorismate => Anthranilate. Chorismate + Ammonia <=> Anthranilate + Pyruvate + H2O (R00985, EC 4.1.3.27). Catalysed by anthranilate synthase component I: CP966_09055. Alternatively: Chorismate + L-Glutamine <=> Anthranilate + Pyruvate + L-Glutamate (R00986, EC 4.1.3.27). Catalysed by anthranilate synthase component I: CP966_09055.
2. Anthranilate => N-(5-Phospho-D-ribosyl)anthranilate. N-(5-Phospho-D-ribosyl)anthranilate + Diphosphate <=> Anthranilate + 5-Phospho-alpha-D-ribose 1-diphosphate (R01073, EC 2.4.2.18). Catalysed by anthranilate phosphoribosyltransferase: trpD (CP966_09575).
3. N-(5-Phospho-D-ribosyl)anthranilate <=> 1-(2-Carboxyphenylamino)-1-deoxy-D-ribulose 5-phosphate (R03509, EC 5.3.1.24). Catalysed by phosphoribosyl isomerase A: priA.
4. 1-(2-Carboxyphenylamino)-1-deoxy-D-ribulose 5-phosphate => Indoleglycerol phosphate. 1-(2-Carboxyphenylamino)-1-deoxy-D-ribulose 5-phosphate <=> Indoleglycerol phosphate + CO2 + H2O (R03508, EC 4.1.1.48). Catalysed by indole-3-glycerol phosphate synthase: trpC (CP966_09035).
5. Indoleglycerol phosphate => L-Tryptophan. L-Serine + Indoleglycerol phosphate <=> L-Tryptophan + D-Glyceraldehyde 3-phosphate + H2O (R02722, EC 4.2.1.20). Catalysed by tryptophan synthase alpha chain: CP966_09020; tryptophan synthase beta chain: trpB (CP966_09025).

[Reaction sequence 16]
1. Chorismate <=> Prephenate (R01715, EC 5.4.99.5). Catalysed by chorismate mutase: CP966_08885; chorismate mutase: CP966_22305; chorismate mutase: aroH (CP966_07390).
2. Prephenate => Phenylpyruvate. Prephenate <=> Phenylpyruvate + H2O + CO2 (R01373, EC 4.2.1.51). Catalysed by prephenate dehydratase: pheA (CP966_17885).
3. Phenylpyruvate => L-Phenylalanine. L-Phenylalanine + 2-Oxoglutarate <=> Phenylpyruvate + L-Glutamate (R00694, EC 2.6.1.1, 2.6.1.9). Catalysed by aspartate aminotransferase: CP966_21750; histidinol-phosphate aminotransferase: CP966_07920, CP966_09100, CP966_11165, hisC.

[Reaction sequence 17]
1. Chorismate => Prephenate. Reaction R01715 (CP966_08885, CP966_22305, aroH), as in step 1 of reaction sequence 16.
2. Prephenate => 3-(4-Hydroxyphenyl)pyruvate. Prephenate + NAD+ <=> 3-(4-Hydroxyphenyl)pyruvate + CO2 + NADH + H+ (R01728, EC 1.3.1.12). Catalysed by prephenate dehydrogenase: CP966_07385, CP966_30930.
3. 3-(4-Hydroxyphenyl)pyruvate => L-Tyrosine. L-Tyrosine + 2-Oxoglutarate <=> 3-(4-Hydroxyphenyl)pyruvate + L-Glutamate (R00734, EC 2.6.1.1, 2.6.1.9). Catalysed by aspartate aminotransferase: CP966_21750; histidinol-phosphate aminotransferase: CP966_07920, CP966_09100, CP966_11165, hisC.

[Reaction sequence 18 (genes listed for only part of it)]
1. Pyruvate => (R)-2-Methylmalate. Reaction R07399. No gene is listed for this step.
2. (R)-2-Methylmalate => 2-Methylmaleate. (R)-2-Methylmalate <=> 2-Methylmaleate + H2O (R03896, EC 4.2.1.35). Catalysed by 3-isopropylmalate/(R)-2-methylmalate dehydratase large subunit: leuC (CP966_25910); 3-isopropylmalate/(R)-2-methylmalate dehydratase small subunit: leuD (CP966_25915).
3. 2-Methylmaleate => D-erythro-3-Methylmalate. 2-Methylmaleate + H2O <=> D-erythro-3-Methylmalate (R03898, EC 4.2.1.35). Catalysed by 3-isopropylmalate/(R)-2-methylmalate dehydratase large subunit: leuC; 3-isopropylmalate/(R)-2-methylmalate dehydratase small subunit: leuD.
4. D-erythro-3-Methylmalate => 2-Oxobutanoate. 2-Oxobutanoate + CO2 + NADH + H+ <=> D-erythro-3-Methylmalate + NAD+ (R00994, EC 1.1.1.85). Catalysed by 3-isopropylmalate dehydrogenase: CP966_25760.

[Reaction sequence 19 (genes listed for only part of it)]
1. D-Ribulose 5-phosphate + Formaldehyde <=> D-arabino-Hex-3-ulose 6-phosphate. Reaction R05338. No gene is listed for this step.
2. D-arabino-Hex-3-ulose 6-phosphate <=> D-Fructose 6-phosphate. Reaction R05339. No gene is listed for this step.
3. D-Fructose 6-phosphate <=> D-Fructose 1,6-bisphosphate. ATP + D-Fructose 6-phosphate <=> ADP + D-Fructose 1,6-bisphosphate (R00756, EC 2.7.1.11). Catalysed by ATP-dependent phosphofructokinase / diphosphate-dependent phosphofructokinase: CP966_04430, CP966_09445, CP966_25180.
4. D-Fructose 1,6-bisphosphate <=> D-Glyceraldehyde 3-phosphate. D-Fructose 1,6-bisphosphate <=> Glycerone phosphate + D-Glyceraldehyde 3-phosphate (R01068, EC 4.1.2.13). Catalysed by fructose-bisphosphate aldolase, class II: CP966_03120, CP966_19590.

[Further reactions]
  N-Acetyl-L-citrulline => L-Citrulline. N-Acetyl-L-citrulline + H2O <=> Acetate + L-Citrulline (R09107, EC 3.5.1.16). Catalysed by acetylornithine deacetylase: CP966_20985.
  L-Threonine => 2-Oxobutanoate. L-Threonine <=> 2-Oxobutanoate + Ammonia (R00996, EC 4.3.1.19). Catalysed by threonine dehydratase: CP966_23145, CP966_33520.
  L-Methionine => S-Adenosyl-L-methionine. Orthophosphate + Diphosphate + S-Adenosyl-L-methionine <=> ATP + L-Methionine + H2O (R00177, EC 2.5.1.6). Catalysed by S-adenosylmethionine synthetase: CP966_05715, CP966_15245.
  L-Arogenate => L-Phenylalanine. L-Arogenate <=> L-Phenylalanine + H2O + CO2 (R00691, EC 4.2.1.51). Catalysed by prephenate dehydratase: pheA.
  O-Acetyl-L-serine + Hydrogen sulfide => L-Cysteine. O-Acetyl-L-serine + Hydrogen sulfide <=> L-Cysteine + Acetate (R00897, EC 2.5.1.47). Catalysed by cysteine synthase: CP966_03050.
  D-Ribose 5-phosphate => 5-Phospho-alpha-D-ribose 1-diphosphate. ATP + D-Ribose 5-phosphate <=> AMP + 5-Phospho-alpha-D-ribose 1-diphosphate (R01049, EC 2.7.6.1). Catalysed by ribose-phosphate pyrophosphokinase: CP966_14935, CP966_32605.
  N6-(L-1,3-Dicarboxypropyl)-L-lysine => L-Lysine. N6-(L-1,3-Dicarboxypropyl)-L-lysine + NAD+ + H2O <=> L-Lysine + 2-Oxoglutarate + NADH + H+ (R00715, EC 1.5.1.7). Catalysed by saccharopine dehydrogenase (NAD+, L-lysine forming): CP966_30450.
  L-Aspartate 4-semialdehyde => L-2,4-Diaminobutanoate. L-Glutamate + L-Aspartate 4-semialdehyde <=> 2-Oxoglutarate + L-2,4-Diaminobutanoate (R06977, EC 2.6.1.76). Catalysed by diaminobutyrate-2-oxoglutarate transaminase: ectB (CP966_07980), CP966_27135.
  Pyruvate => Oxaloacetate. ATP + Pyruvate + HCO3- <=> ADP + Orthophosphate + Oxaloacetate (R00344, EC 6.4.1.1). Catalysed by pyruvate carboxylase: CP966_33325.
  3-Methyl-2-oxobutanoic acid => alpha-Isopropylmalate. alpha-Isopropylmalate + CoA <=> Acetyl-CoA + 3-Methyl-2-oxobutanoic acid + H2O (R01213, EC 2.3.3.13). Catalysed by 2-isopropylmalate synthase: leuA (CP966_11615), CP966_25445, CP966_25770.
  alpha-Isopropylmalate => (2R,3S)-3-Isopropylmalate. (2R,3S)-3-Isopropylmalate <=> alpha-Isopropylmalate (R10170, EC 4.2.1.33). Catalysed by 3-isopropylmalate/(R)-2-methylmalate dehydratase large subunit: leuC; 3-isopropylmalate/(R)-2-methylmalate dehydratase small subunit: leuD.
  (2R,3S)-3-Isopropylmalate => 4-Methyl-2-oxopentanoate. (2R,3S)-3-Isopropylmalate + NAD+ <=> 4-Methyl-2-oxopentanoate + CO2 + NADH + H+ (R10052, EC 1.1.1.85). Catalysed by 3-isopropylmalate dehydrogenase: CP966_25760.
  L-Aspartate <=> Oxaloacetate. L-Aspartate + 2-Oxoglutarate <=> Oxaloacetate + L-Glutamate (R00355, EC 2.6.1.1). Catalysed by aspartate aminotransferase: CP966_21750.
  L-Aspartate => L-Asparagine. ATP + L-Aspartate + L-Glutamine + H2O <=> AMP + Diphosphate + L-Asparagine + L-Glutamate (R00578, EC 6.3.5.4). Catalysed by asparagine synthase (glutamine-hydrolysing): CP966_27800.
  L-Glutamate => L-Glutamine. ATP + L-Glutamate + Ammonia <=> ADP + Orthophosphate + L-Glutamine (R00253, EC 6.3.1.2). Catalysed by glutamine synthetase: CP966_06455, glnA (CP966_09835), CP966_09950, glnA (CP966_10085).
  L-Glutamine => L-Glutamate. 2 L-Glutamate + NADP+ <=> L-Glutamine + 2-Oxoglutarate + NADPH + H+ (R00114, EC 1.4.1.13). Catalysed by glutamate synthase (NADPH) large chain: CP966_08970; glutamate synthase (NADPH) small chain: CP966_08635, CP966_08965.
  L-Threonine <=> Glycine. L-Threonine <=> Glycine + Acetaldehyde (R00751, EC 4.1.2.48). Catalysed by threonine aldolase: CP966_03285.
  Glycine <=> L-Serine. 5,10-Methylenetetrahydrofolate + Glycine + H2O <=> Tetrahydrofolate + L-Serine (R00945, EC 2.1.2.1). Catalysed by glycine hydroxymethyltransferase: CP966_22540, CP966_24880, CP966_25470.
  L-Serine => Pyruvate. L-Serine <=> Pyruvate + Ammonia (R00220, EC 4.3.1.17, 4.3.1.19). Catalysed by L-serine dehydratase: CP966_25465; threonine dehydratase: CP966_23145, CP966_33520.
  2-Oxoglutarate <=> L-Glutamate. L-Alanine + 2-Oxoglutarate <=> Pyruvate + L-Glutamate (R00258, EC 2.6.1.2). Catalysed by alanine-synthesizing transaminase: CP966_23270, CP966_29300.
  (S)-1-Pyrroline-5-carboxylate => L-Proline. L-Proline + NAD+ <=> (S)-1-Pyrroline-5-carboxylate + NADH + H+ (R01248, EC 1.5.1.2). Catalysed by pyrroline-5-carboxylate reductase: proC.
  O-Phospho-L-serine => L-Cysteine. O-Phospho-L-serine + Hydrogen sulfide <=> L-Cysteine + Orthophosphate (R07274, EC 2.5.1.47). Catalysed by cysteine synthase: CP966_03050.
  L-Histidinol => L-Histidine. L-Histidinol + 2 NAD+ + H2O <=> L-Histidine + 2 NADH + 2 H+ (R01158, EC 1.1.1.23). Catalysed by histidinol dehydrogenase: hisD.
  L-Leucine <=> 4-Methyl-2-oxopentanoate. L-Leucine + 2-Oxoglutarate <=> 4-Methyl-2-oxopentanoate + L-Glutamate (R01090, EC 2.6.1.42). Catalysed by branched-chain amino acid aminotransferase: CP966_06105, CP966_25765.

Name of this pathway: Biosynthesis of amino acids - Streptomyces galilaeus
KEGG pathway sgal01230
Class: Pathway map

[Modules complete in this genome]
  Valine/isoleucine biosynthesis, pyruvate => valine / 2-oxobutanoate => isoleucine (M00019)
  Serine biosynthesis, glycerate-3P => serine (M00020)
  Histidine biosynthesis, PRPP => histidine (M00026)
  Ornithine biosynthesis, glutamate => ornithine (M00028)
  Ectoine biosynthesis, aspartate => ectoine (M00033)
  Cysteine biosynthesis, homocysteine + serine => cysteine (M00338)
  Citrate cycle, first carbon oxidation, oxaloacetate => 2-oxoglutarate (M00010)
  Glycolysis, core module involving three-carbon compounds (M00002)
  PRPP biosynthesis, ribose-5P => PRPP (M00005)
  Pentose phosphate pathway, non-oxidative phase, fructose-6P => ribose-5P (M00007)
  Proline biosynthesis, glutamate => proline (M00015)
  Lysine biosynthesis, succinyl-DAP pathway, aspartate => lysine (M00016)
  Threonine biosynthesis, aspartate => homoserine => threonine (M00018)
  Isoleucine biosynthesis, threonine => 2-oxobutanoate => isoleucine (M00570)
  Leucine biosynthesis, 2-oxoisovalerate => 2-oxoisocaproate (M00432)
  Arginine biosynthesis, ornithine => arginine (M00844)
